A KEGG organism pathway
Organism: Pseudomonas fluorescens UK4 (Prokaryotes > Bacteria > other Gammaproteobacteria > Pseudomonas)
Genes are placed on KEGG's reference pathway by orthology. The organism may not use every step.

## Reaction sequence 1
1) Nitrate <=> Nitrite. Nitrite + Acceptor + H2O <=> Nitrate + Reduced acceptor (R00798, EC 1.7.99.-). Catalysed by nitrate reductase / nitrite oxidoreductase, alpha subunit: narZ (HZ99_04475); nitrate reductase / nitrite oxidoreductase, beta subunit: narH (HZ99_04470); assimilatory nitrate reductase catalytic subunit: HZ99_08545; nitrate reductase gamma subunit: HZ99_04460.
2) Nitrite => Ammonia. Ammonia + 3 NAD+ + 2 H2O <=> Nitrite + 3 NADH + 3 H+ (R00787, EC 1.7.1.4). Catalysed by nitrite reductase [NAD(P)H] small subunit: HZ99_08540; nitrite reductase [NAD(P)H] large subunit: HZ99_08535. Alternatively: Ammonia + 3 NADP+ + 2 H2O <=> Nitrite + 3 NADPH + 3 H+ (R00789, EC 1.7.1.4). Catalysed by nitrite reductase [NAD(P)H] small subunit: HZ99_08540; nitrite reductase [NAD(P)H] large subunit: HZ99_08535.

## Further reactions
  Nitrate => Nitrite. Nitrate + Hydroquinone <=> Nitrite + Quinone + H2O (R09497, EC 1.7.5.1). Catalysed by nitrate reductase / nitrite oxidoreductase, alpha subunit: narZ; nitrate reductase / nitrite oxidoreductase, beta subunit: narH; nitrate reductase gamma subunit: HZ99_04460.
  Carbamoyl phosphate => Carbamate. ATP + Carbamate <=> ADP + Carbamoyl phosphate (R01395, EC 2.7.2.2). Catalysed by carbamate kinase: HZ99_10475.
  Ammonia => L-Glutamine. ATP + L-Glutamate + Ammonia <=> ADP + Orthophosphate + L-Glutamine (R00253, EC 6.3.1.2). Catalysed by glutamine synthetase: HZ99_06435, HZ99_06775, HZ99_16300, HZ99_16310, glnA (HZ99_19815), HZ99_25210.
  L-Glutamate <=> Ammonia. L-Glutamate + NAD+ + H2O <=> 2-Oxoglutarate + Ammonia + NADH + H+ (R00243, EC 1.4.1.2). Catalysed by glutamate dehydrogenase: HZ99_01095.
  L-Glutamate <=> Ammonia. L-Glutamate + NADP+ + H2O <=> 2-Oxoglutarate + Ammonia + NADPH + H+ (R00248, EC 1.4.1.13, 1.4.1.4). Catalysed by glutamate dehydrogenase (NADP+): HZ99_13060; glutamate synthase (NADPH) large chain: gltB (HZ99_20200); glutamate synthase (NADPH) small chain: HZ99_20205.
  L-Glutamine => L-Glutamate. 2 L-Glutamate + NADP+ <=> L-Glutamine + 2-Oxoglutarate + NADPH + H+ (R00114, EC 1.4.1.13). Catalysed by glutamate synthase (NADPH) large chain: gltB; glutamate synthase (NADPH) small chain: HZ99_20205.
  CO2 => HCO3-. HCO3- + H+ <=> CO2 + H2O (R10092, EC 4.2.1.1). Catalysed by carbonic anhydrase: HZ99_18105, HZ99_22510.
  2-Nitropropane => Nitrite. Ethylnitronate + Oxygen + Reduced FMN <=> Acetaldehyde + Nitrite + FMN + H2O (R00025, EC 1.13.12.16). Catalysed by nitronate monooxygenase: HZ99_02245, HZ99_14595, HZ99_25140.
  Nitrile => Ammonia. Nitrile + 2 H2O <=> Carboxylate + Ammonia (R00540, EC 3.5.5.1). Catalysed by nitrilase: HZ99_03125, HZ99_07185.

## Other genes on the map
  HZ99_04480: nitrate/nitrite transporter NarK [K02575]
  HZ99_04485: major facilitator transporter [K02575]
  HZ99_08525: MFS transporter [K02575]

The pathway described above: Nitrogen metabolism - Pseudomonas fluorescens UK4
KEGG pathway pfn00910
Class: Metabolism > Energy metabolism

## Modules complete in this genome
  Assimilatory nitrate reduction, nitrate => ammonia (M00531)
